Valine, leucine and isoleucine degradation in Serratia sp. AS13
Subsystem of Path2Models BMID000000142386, a genome-scale metabolic model of Serratia sp. AS13. It holds 17 reactions and 22 genes.
The model assigns no subsystems; reactions are grouped by the KEGG pathway of their KEGG reaction, so a group may be only a fragment of its pathway. Arrows are two-way because the pipeline did not curate directions.

- H2O + 3-methylbut-2-enoyl-CoA <=> 3-hydroxyisovaleryl-CoA in the intracellular. 3-Hydroxyisopentyl-CoA hydro-lyase (EC 4.2.1.17), encoded by SerAS13_0216 or SerAS13_1776 or SerAS13_3151 or SerAS13_3571. KEGG R04137.
- H2O + 2-methylbut-2-enoyl-CoA <=> (2S,3S)-3-hydroxy-2-methylbutanoyl-CoA(4-) in the intracellular. (2S,3S)-3-Hydroxy-2-methylbutanoyl-CoA hydro-liase (EC 4.2.1.17), encoded by SerAS13_0216 or SerAS13_1776 or SerAS13_3151 or SerAS13_3571. KEGG R04204.
- H(+) + NADH(2-) + 2-methylacetoacetyl-CoA(4-) <=> (2S,3S)-3-hydroxy-2-methylbutanoyl-CoA(4-) + NAD(+) in the intracellular. (2S,3S)-3-hydroxy-2-methylbutanoyl-CoA:NAD+ oxidoreductase (EC 1.1.1.178, 1.1.1.35), encoded by SerAS13_0216 or SerAS13_3571. KEGG R04203.
- H(+) + NADH(2-) + Enzyme N6-(lipoyl)lysine <=> dihydrolipoylprotein + NAD(+) in the intracellular. enzyme N6-(dihydrolipoyl)lysine:NAD+ oxidoreductase (EC 1.8.1.4), encoded by SerAS13_3303 or SerAS13_4213 or SerAS13_4872 or SerAS13_1239 or SerAS13_1240 or SerAS13_2419 or SerAS13_2420 or SerAS13_3304 or SerAS13_3305 or SerAS13_3306 or SerAS13_4214 or SerAS13_4215. KEGG R07618.
- dihydrolipoylprotein + 2-methylbutanoyl-CoA <=> CoA + [Dihydrolipoyllysine-residue (2-methylpropanoyl)transferase] S-(2-methylbutanoyl)dihydrolipoyllysine in the intracellular. (S)-2-methylbutanoyl-CoA:enzyme N6-(dihydrolipoyl)lysine S-(2-methylbutanoyl)transferase (EC 2.3.1.168), encoded by SerAS13_3303 or SerAS13_4213 or SerAS13_4872. KEGG R03174.
- H(+) + [Dihydrolipoyllysine-residue (2-methylpropanoyl)transferase] S-(2-methylbutanoyl)dihydrolipoyllysine + Thiamine diphosphate <=> 2-Methyl-1-hydroxybutyl-TPP + Enzyme N6-(lipoyl)lysine in the intracellular. R07604 (EC 1.2.4.4), encoded by SerAS13_3303 or SerAS13_4213 or SerAS13_4872. KEGG R07604.
- 2 H(+) + (S)-3-methyl-2-oxovalerate + Thiamine diphosphate <=> CO(2) + 2-Methyl-1-hydroxybutyl-TPP in the intracellular. R07603 (EC 1.2.4.4), encoded by SerAS13_3303 or SerAS13_4213 or SerAS13_4872. KEGG R07603.
- CoA + NAD(+) + (S)-methylmalonate semialdehyde <=> NADH(2-) + CO(2) + propionyl-CoA(4-) in the intracellular. (S)-Methylmalonate semialdehyde:NAD+ oxidoreductase (CoA-propanoylating) (EC 1.2.1.27), encoded by SerAS13_4758. KEGG R00935.
- 3-hydroxy-2-isobutyrate + NAD(+) <=> H(+) + NADH(2-) + (S)-methylmalonate semialdehyde in the intracellular. 3-Hydroxy-2-methylpropanoate:NAD+ oxidoreductase (EC 1.1.1.31, 1.1.1.35), encoded by SerAS13_0216 or SerAS13_3571. KEGG R05066.
- L-alanine zwitterion + (S)-methylmalonate semialdehyde <=> (S)-3-aminoisobutyric acid zwitterion + pyruvate in the intracellular. L-Alanine:3-oxopropanoate aminotransferase (EC 2.6.1.18), encoded by SerAS13_0544. KEGG R04187.
- H(+) + NADH(2-) + NH4(+) + 4-methyl-2-oxopentanoate <=> L-leucine zwitterion + H2O + NAD(+) in the intracellular. L-leucine:NAD+ oxidoreductase (deaminating) (EC 1.4.1.9), encoded by SerAS13_4298 or SerAS13_4852. KEGG R01088.
- 4-methyl-2-oxopentanoate + L-glutamate <=> L-leucine zwitterion + 2-oxoglutarate in the intracellular. L-Leucine:2-oxoglutarate aminotransferase (EC 2.6.1.42, 2.6.1.6, 2.6.1.67), encoded by SerAS13_4298 or SerAS13_4852. KEGG R01090.
- 3-methyl-2-oxobutanoate + L-glutamate <=> L-valine zwitterion + 2-oxoglutarate in the intracellular. L-Valine:2-oxoglutarate aminotransferase (EC 2.6.1.42, 2.6.1.6), encoded by SerAS13_4298 or SerAS13_4852 or SerAS13_0013 or SerAS13_3510. KEGG R01214.
- 2-oxoglutarate + L-isoleucine zwitterion <=> (S)-3-methyl-2-oxovalerate + L-glutamate in the intracellular. L-Isoleucine:2-oxoglutarate aminotransferase (EC 2.6.1.42, 2.6.1.67), encoded by SerAS13_4298 or SerAS13_4852. KEGG R02199.
- H2O + L-isoleucine zwitterion + dioxygen <=> NH4(+) + hydrogen peroxide + (S)-3-methyl-2-oxovalerate in the intracellular. L-Isoleucine:oxygen oxidoreductase (deaminating) (EC 1.4.3.2), encoded by SerAS13_4298 or SerAS13_4852. KEGG R02197.
- H(+) + NADH(2-) + NH4(+) + 3-methyl-2-oxobutanoate <=> L-valine zwitterion + H2O + NAD(+) in the intracellular. L-Valine:NAD+ oxidoreductase(deaminating) (EC 1.4.1.23, 1.4.1.9), encoded by SerAS13_0013 or SerAS13_3510 or SerAS13_4298 or SerAS13_4852. KEGG R01434.
- H2O + methacrylyl-CoA <=> (S)-3-hydroxyisobutyryl-CoA in the intracellular. (S)-3-Hydroxyisobutyryl-CoA hydro-lyase (EC 4.2.1.17), encoded by SerAS13_0216 or SerAS13_1776 or SerAS13_3151 or SerAS13_3571. KEGG R04224.

Genes: SerAS13_3303, SerAS13_4213, SerAS13_4872, SerAS13_1239, SerAS13_1240, SerAS13_2419, SerAS13_2420, SerAS13_3304, SerAS13_3305, SerAS13_3306, SerAS13_4214, SerAS13_4215, SerAS13_0216, SerAS13_1776, SerAS13_3151, SerAS13_3571, SerAS13_4298, SerAS13_4852, SerAS13_0013, SerAS13_3510, SerAS13_4758, SerAS13_0544